Model Exported from COBRA Toolbox (emilpaulitz/PCM): MetaCyc:gamma-glutamyl cycle (plant pathway)
Organism: an organism or community that the file does not name
4 reactions and 9 genes.

- H2O, water + Cys-Gly -> Glycine + Cysteine in the chloroplast. L-cysteinylglycine dipeptidase (EC 3.4.11.1, 3.4.11.2, 3.4.11.23, 3.4.13.-), encoded by LOC110886593 or LOC110899584 or LOC110928826. Imported from aragem model, gpr from Uniprot
- Adenosine 5-triphosphate + Glycine + gamma-L-Glutamyl-L-cysteine -> Adenosine 5-diphosphate + Orthophosphate + Glutathione + 2 H+, proton in the chloroplast. gamma-L-glutamyl-L-cysteine:glycine ligase (ADP-forming) (EC 6.3.2.3), encoded by LOC110903719. Imported from aragem model, gpr from Uniprot
- Adenosine 5-triphosphate + Glutamate + Cysteine -> Adenosine 5-diphosphate + Orthophosphate + gamma-L-Glutamyl-L-cysteine in the chloroplast. L-glutamate:L-cysteine gamma-ligase (ADP-forming) (EC 6.3.2.2), encoded by LOC110926229 or lcl_NC_035438.2_prot_XP_035830214.1_244 or lcl_NC_035438.2_prot_XP_035830215.1_245.
- 2 H2O, water + Adenosine 5-triphosphate + 5-Oxoproline -> Adenosine 5-diphosphate + Orthophosphate + Glutamate + 2 H+, proton in the chloroplast. 5-oxo-L-proline amidohydrolase (ATP-hydrolysing) (EC 3.5.2.9), encoded by Potri.017G124400 or Potri.004G091000. Evidence and GPR from Uniprot or BRENDA

Genes: LOC110926229, lcl_NC_035438.2_prot_XP_035830214.1_244, lcl_NC_035438.2_prot_XP_035830215.1_245, LOC110903719, LOC110886593, LOC110899584, LOC110928826, Potri.017G124400, Potri.004G091000